De Novo Triacylglycerol Biosynthesis TG(i-19:0/i-24:0/8:0) (SMP0039820, PW040724)

Organism: Homo sapiens
Category: Metabolic

Summary:
A triglyceride (TG, triacylglycerol, TAG, or triacylglyceride) is an ester derived from glycerol and three fatty acids. Triglycerides are the main constituents of body fat in humans and other animals, as well as vegetable fat. They are also present in the blood to enable the bidirectional transference of adipose fat and blood glucose from the liver, and are a major component of human skin oils. (Wikipedia) De novo biosynthesis of triglycerides is also known as the phosphatidic acid pathway, and it is mainly associated with the liver and adipose tissue. All membrane-localized enzymes are coloured dark green in the image. First, dihydroxyacetone phosphate (or glycerone phosphate) from glycolysis is used by the cytosolic enzyme glycerol-3-phosphate dehydrogenase [NAD(+)] to synthesize sn-glycerol 3-phosphate. Second, the mitochondrial outer membrane enzyme glycerol-3-phosphate acyltransferase esterifies an acyl-group to the sn-1 position of sn-glycerol 3-phosphate to form 1-acyl-sn-glycerol 3-phosphate (lysophosphatidic acid or LPA). The next three steps are localized to the endoplasmic reticulum membrane. The enzyme 1-acyl-sn-glycerol-3-phosphate acyltransferase converts LPA into phosphatidic acid (1,2-diacyl-sn-glycerol 3-phosphate) by esterifying an acyl-group to the sn-2 position of the glycerol backbone. Next, magnesium-dependent phosphatidate phosphatase catalyzes the conversion of phosphatidic acid into diacylglycerol. Last, the enzyme diacylglycerol O-acyltransferase synthesizes triacylglycerol from diacylglycerol and a fatty acyl-CoA.

Proteins:
Glycerol-3-phosphate acyltransferase 1, mitochondrial (GPAM, Q9HCL2); Glycerol-3-phosphate dehydrogenase [NAD(+)], cytoplasmic (GPD1, P21695); 1-acyl-sn-glycerol-3-phosphate acyltransferase alpha (AGPAT1, Q99943); Diacylglycerol O-acyltransferase 1 (DGAT1, O75907); Phosphatidate phosphatase LPIN1 (LPIN1, Q14693)

Metabolites:
Coenzyme A; DG(i-19:0/i-24:0/0:0); Dihydroxyacetone phosphate; Glycerol 3-phosphate; Hydrogen Ion; Isononadecanoyl-CoA; Isotetracosanoyl-CoA; LPA(i-19:0/0:0); NAD; NADH; Octanoyl-CoA; PA(i-19:0/i-24:0); Phosphate; TG(i-19:0/i-24:0/8:0); Water

Reactions and transport:
1. NADH + Dihydroxyacetone phosphate + Hydrogen Ion => NAD + Glycerol 3-phosphate; enzyme: Glycerol-3-phosphate dehydrogenase [NAD(+)], cytoplasmic (GPD1)
2. Isononadecanoyl-CoA + Glycerol 3-phosphate => Coenzyme A + LPA(i-19:0/0:0); enzyme: Glycerol-3-phosphate acyltransferase 1, mitochondrial (GPAM)
3. Isotetracosanoyl-CoA + LPA(i-19:0/0:0) => Coenzyme A + PA(i-19:0/i-24:0); enzyme: 1-acyl-sn-glycerol-3-phosphate acyltransferase alpha (AGPAT1)
4. Water + PA(i-19:0/i-24:0) => DG(i-19:0/i-24:0/0:0) + Phosphate; enzyme: Phosphatidate phosphatase LPIN1 (LPIN1)
5. DG(i-19:0/i-24:0/0:0) + Octanoyl-CoA => Coenzyme A + TG(i-19:0/i-24:0/8:0); enzyme: Diacylglycerol O-acyltransferase 1 (DGAT1)

Linked pathways:
Glycolysis via Dihydroxyacetone phosphate

References:
PMID 18238778, PMID 21873652, PMID 16214399, PMID 8944226, PMID 24549054, PMID 7772607, PMID 14702039, PMID 17974005